D-Glutamine and D-glutamate metabolism in Listeria monocytogenes serotype 1/2a str. 99-6370
Subsystem of 1196179.3 (emmamglass/PATHGENN), a genome-scale metabolic model of Listeria monocytogenes serotype 1/2a str. 99-6370. It holds 3 reactions and 3 genes.
The model file names no subsystems; reactions are grouped by the subsystem or pathway that their identifiers have in BiGG, VMH, KEGG or MetaCyc, so a group may be only a fragment of its pathway.
Gene identifiers with a prefix, such as lmn:LM5578_1752, appear to be sequence matches in KEGG and can belong to other species.

1. UDP-N-acetylmuramate:L-alanine ligase (ADP-forming), EC 6.3.2.8
   ATP + L-Alanine + UDP-MurNAc → ADP + Phosphate + H+ + UDP-N-acetylmuramoyl-L-alanine  (cytosol)
   Genes: lmn:LM5578_1752

2. UDP-N-acetylmuramoyl-L-alanine:D-glutamate ligase(ADP-forming), EC 6.3.2.9
   UDP-N-acetylmuramoyl-L-alanine + D-Glutamate + ATP → UDP-N-acetylmuramoyl-L-alanyl-D-glutamate + ADP + Phosphate + H+  (cytosol)
   Genes: lmn:LM5578_2239

3. Glutamate Racemase, EC 5.1.1.3
   L-Glutamate ⇌ D-Glutamate  (cytosol)
   Genes: lmo:lmo1237